One subsystem of Model Exported from COBRA Toolbox (CarolinSchulte/bacteroid-metabolism), a genome-scale metabolic model of an organism or community that the file does not name: 17 reactions and 10 genes.

1. leucine aminotransferase, EC 2.6.1.6
   2-Oxoglutarate + L-Leucine <=> L-Glutamate + 4MOP  (cytosol_0)
   Genes: RL_RS06915 or RL_RS16495
   Note: IlvE and IlvE1 identified in bacteroid proteome

2. valine aminotransferase, EC 2.6.1.6
   2-Oxoglutarate + L-Valine <=> L-Glutamate + 3-Methyl-2-oxobutanoate  (cytosol_0)
   Genes: RL_RS06915 or RL_RS16495
   Note: IlvE and IlvE1 identified in bacteroid proteome

3. isoleucine aminotransferase, EC 2.6.1.42
   2-Oxoglutarate + L-Isoleucine <=> L-Glutamate + 3MOP  (cytosol_0)
   Genes: RL_RS06915 or RL_RS16495
   Note: IlvE and IlvE1 identified in bacteroid proteome

4. 2-isopropylmalate synthase, EC 2.3.3.13
   H2O + Acetyl-CoA + 3-Methyl-2-oxobutanoate => CoA + H+ + 2-Isopropylmalate  (cytosol_0)
   Genes: RL_RS18090
   Note: LeuA1 identified in bacteroid proteome

5. 2-isopropylmalate isomerase, EC 4.2.1.33
   2-Isopropylmalate <=> H2O + 2-Isopropylmaleate  (cytosol_0)
   Genes: RL_RS23465 or RL_RS24210
   Note: Both proteins identified in bacteroid proteome

6. 3-Isopropylmalate hydro-lyase, EC 4.2.1.33
   3-Isopropylmalate <=> H2O + 2-Isopropylmaleate  (cytosol_0)
   Genes: RL_RS23465 or RL_RS24210
   Note: Both proteins identified in bacteroid proteome

7. 2,3-Dihydroxy-3-methylbutanoate hydro-lyase, EC 4.2.1.9
   2,3-Dihydroxy-isovalerate => H2O + 3-Methyl-2-oxobutanoate  (cytosol_0)
   Genes: RL_RS09390
   Note: IlvD1 identified in bacteroid proteome

8. acetolactate methylmutase, EC 5.4.99.3
   ALCTT <=> 2-Oxo-3-hydroxyisovalerate  (cytosol_0)
   Genes: RL_RS16515
   Note: IlvC identified in bacteroid proteome

9. (R)-2-3-dihydroxy-3-methylbutanoate oxidoreductase, EC 1.1.1.86
   NADP + 2,3-Dihydroxy-isovalerate <=> NADPH + H+ + 2-Oxo-3-hydroxyisovalerate  (cytosol_0)
   Genes: RL_RS16515
   Note: IlvC identified in bacteroid proteome

10. 3-isopropylmalate dehydrogenase, EC 1.1.1.85
   NAD + 3-Isopropylmalate <=> NADH + H+ + 2-isopropyl-3-oxosuccinate  (cytosol_0)
   Genes: RL_RS24220
   Note: LeuB identified in bacteroid proteome

11. 2-Oxo-4-methyl-3-carboxypentanoate decarboxylation, EC 1.1.1.85
   H+ + 2-isopropyl-3-oxosuccinate => CO2 + 4MOP  (cytosol_0)
   Genes: none (spontaneous)

12. (S)-2-aceto-2-hydroxybutanoate reductoisomerase reaction 2, EC 1.1.1.86
   NADP + 2,3-Dihydroxy-3-methylvalerate <=> NADPH + H+ + (R)-3-Hydroxy-3-methyl-2-oxopentanoate  (cytosol_0)
   Genes: RL_RS16515
   Note: IlvC identified in bacteroid proteome

13. (S)-2-aceto-2-hydroxybutanoate reductoisomerase reaction 1, EC 1.1.1.86
   2-Aceto-2-hydroxybutanoate <=> (R)-3-Hydroxy-3-methyl-2-oxopentanoate  (cytosol_0)
   Genes: RL_RS16515
   Note: IlvC identified in bacteroid proteome

14. (R)-2-3-dihydroxy-3-methylpentanoate dehydratase, EC 4.2.1.9
   2,3-Dihydroxy-3-methylvalerate => H2O + 3MOP  (cytosol_0)
   Genes: RL_RS09390
   Note: IlvD1 identified in bacteroid proteome

15. acetolactone synthease - thiamine diphosphate acetaldehyde transferase, EC 2.2.1.6
   Pyruvate + TPP + H+ => CO2 + 2-Hydroxyethyl-ThPP  (cytosol_0)
   Genes: RL_RS16715 and RL_RS16710
   Note: IlvI and IlvH identified in bacteroid proteome; insertions in ilvH detrimental for bacteroids according to Wheatley et al. 2020

16. acetolactate synthase, EC 2.2.1.6
   TPP + ALCTT <=> Pyruvate + 2-Hydroxyethyl-ThPP  (cytosol_0)
   Genes: RL_RS16715 and RL_RS16710
   Note: IlvI and IlvH identified in bacteroid proteome

17. (S)-2-aceto-2-hydroxybutanoate synthase, EC 2.2.1.6
   2-Oxobutyrate + 2-Hydroxyethyl-ThPP <=> TPP + 2-Aceto-2-hydroxybutanoate  (cytosol_0)
   Genes: RL_RS16715 and RL_RS16710
   Note: IlvI and IlvH identified in bacteroid proteome

Genes: RL_RS16715, RL_RS16710, RL_RS06915, RL_RS16495, RL_RS09390, RL_RS18090, RL_RS16515, RL_RS23465, RL_RS24210, RL_RS24220

Subsystem: Valine, leucine, isoleucine metabolism